# Two-component system - Xanthomonas campestris pv. campestris B100
KEGG pathway xca02020
Organism: Xanthomonas campestris pv. campestris B100 (Prokaryotes > Bacteria > other Gammaproteobacteria > Xanthomonas)
Genes are placed on KEGG's reference pathway by orthology. The organism may not use every step.
Class: Environmental Information Processing > Signal transduction

Interactions and regulation (reference wiring, genes placed by orthology):
  Orthophosphate is linked to xcc-b100_3389 [phoR] (relation type not given).
  xcc-b100_3389 [phoR] activates xcc-b100_3388 [phoB] by phosphorylation.
  xcc-b100_3388 [phoB] induces expression of xcc-b100_1565 [ALP].
  Magnesium cation is linked to xcc-b100_4129 [phoQ] (relation type not given).
  xcc-b100_4129 [phoQ] activates xcc-b100_4130 [phoP] by phosphorylation.
  xcc-b100_4130 [phoP] induces expression of xcc-b100_4460 [phoN].
  Polymyxin B is linked to xcc-b100_4129 [phoQ] (relation type not given).
  creC activates creB by phosphorylation.
  xcc-b100_1342 [sdiA] activates xcc-b100_2386 [uvrY].
  Potassium cation activates kdpD.
  kdpD activates kdpE by phosphorylation.
  kdpE induces expression of xcc-b100_3653 [kdpA], xcc-b100_3652 [kdpB] and xcc-b100_3651 [kdpC].
  xcc-b100_4098 [desK] activates xcc-b100_4097 [desR] by phosphorylation.
  tctE activates tctD by phosphorylation.
  xcc-b100_2914 [glnD] activates glnB1/glnB2.
  glnB1/glnB2 activates ntrB.
  ntrB activates ntrC by phosphorylation.
  ntrC induces expression of glnA2/glnA3/glnA1.
  Nitrogen is linked to ntrB (relation type not given).
  pilS activates the complex of xcc-b100_1094 [pilR] + rpoN2/rpoN1 by phosphorylation.
  The complex of xcc-b100_1094 [pilR] + rpoN2/rpoN1 induces expression of pilA/xcc-b100_3934 [pilA].
  The complex of xcc-b100_1232 [pilJ] + pilL + xcc-b100_1231 [pilI] activates xcc-b100_1229 [pilG] and xcc-b100_1230 [pilH]/xcc-b100_3295 [pilH] by phosphorylation.
  The complex of cheA3/cheA1/cheA2 + tsr5 group (tsr5, tsr1, tsr2, tsr3, tsr6, tsr4, xcc-b100_0674 [mcp], xcc-b100_2351 [mcp], xcc-b100_2165 [mcp], xcc-b100_2164 [mcp], xcc-b100_0876 [mcp], xcc-b100_2161 [mcp], xcc-b100_2169 [mcp], xcc-b100_1460 [mcp], xcc-b100_1857 [mcp], xcc-b100_2000 [mcp], xcc-b100_2162 [mcp], xcc-b100_2168 [mcp], xcc-b100_1108 [mcp], xcc-b100_2261 [mcp], xcc-b100_2532 [mcp], xcc-b100_2163 [mcp], xcc-b100_2172 [mcp]) + xcc-b100_1459 [cheW] group (xcc-b100_1459 [cheW], xcc-b100_2159 [cheW], xcc-b100_2176 [cheW], xcc-b100_1858 [cheW]) activates cheY2/cheY1/xcc-b100_2360 [cheY], cheB2 group (cheB2, cheB3, cheB4, xcc-b100_1338 [cheB], xcc-b100_3156 [cheB], xcc-b100_3872 [cheBR]) and xcc-b100_2251 [cheV] by phosphorylation.
  cheB2 group inhibits tsr5 group by demethylation.
  xcc-b100_3155 [cheR] group (xcc-b100_3155 [cheR], xcc-b100_1457 [cheR], xcc-b100_2156 [cheR], xcc-b100_3872 [cheBR]) activates tsr5 group by methylation.
  pilL activates cheB1 by phosphorylation.
  cheB1 inhibits xcc-b100_1232 [pilJ] by demethylation.
  xcc-b100_0683 [algZ]/xcc-b100_1666 [algZ] activates xcc-b100_0684 [algR] by phosphorylation.
  cis-11-Methyl-2-dodecenoic acid/12-Methyltetradecanoic acid is linked to rpfC (relation type not given).
  rpfC activates rpfG by phosphorylation.
  rpfC dissociates from rpfF.
  rpfG acts indirectly on rpoN2/rpoN1.
  regS activates regR by phosphorylation.
  regR induces expression of xcc-b100_2592 [CYC], xcc-b100_1848 [UQCRFS1], xcc-b100_1849 [CYTB], xcc-b100_1850 [CYC1], cydA1 group (cydA1, cydA2, xcc-b100_3877 [cydA], xcc-b100_1347 [cydA]), cydB1 group (cydB1, cydB2, xcc-b100_3878 [cydB], xcc-b100_1348 [cydB]) and xcc-b100_1946 [cydX].
  xcc-b100_2253 [flgM] inhibits xcc-b100_2201 [fliA].

Genes:
  xcc-b100_3389: two-component system sensor protein [K07636; EC 2.7.13.3]
  xcc-b100_3388: two-component system regulatory protein [K07657]
  xcc-b100_1565: unnamed protein product [K01077; EC 3.1.3.1]
  phoD1 (xcc-b100_4238): alkaline phosphatase [K01113; EC 3.1.3.1]
  phoD2 (xcc-b100_4243): exported alkaline phosphatase [K01113; EC 3.1.3.1]
  pstS1 (xcc-b100_2733): phosphate ABC transporter periplasmic substrate-binding protein [K02040]
  pstS2 (xcc-b100_2734): ABC transporter phosphate-binding protein [K02040]
  xcc-b100_4129: Two-component system sensor protein [K07637; EC 2.7.13.3]
  xcc-b100_4130: two-component system regulatory protein [K07660]
  xcc-b100_4460: Acid phosphatase precursor [K09474; EC 3.1.3.2]
  xcc-b100_3034: Periplasmic serine protease MucD [K04771; EC 3.4.21.107]
  creC (xcc-b100_1468): catabolism regulation two-component system sensory histidine kinase [K07641; EC 2.7.13.3]
  creB (xcc-b100_1466): two-component system response regulator [K07663]
  xcc-b100_3970: Membrane fusion protein [K07799]
  xcc-b100_3971: RND superfamily protein [K07788]
  xcc-b100_3972: hydrophobe/amphiphile efflux-1 (HAE1) family transporter [K07789]
  fliC (xcc-b100_2239): flagellin A (flagellin core protein) [K02406]
  xcc-b100_2201: RNA polymerase sigma factor rpoD (Sigma-70). [K02405]
  xcc-b100_3839: Flagellar motor component MotA [K02556]
  xcc-b100_2179: Flagellar motor component MotA [K02556]
  kdpD (xcc-b100_3650): two-component system sensor histidine kinase [K07646; EC 2.7.13.3]
  kdpE (xcc-b100_3649): two-component system response regulator [K07667]
  xcc-b100_3653: Potassium-transporting ATPase A chain [K01546]
  xcc-b100_3652: Potassium-transporting ATPase B chain [K01547; EC 7.2.2.6]
  xcc-b100_3651: Potassium-transporting ATPase C chain [K01548]
  tctE (xcc-b100_0846): two-component system sensor histidine kinase [K07649; EC 2.7.13.3]
  tctD (xcc-b100_0845): two-component system response regulator [K07774]
  xcc-b100_4011: Putative cytochrome oxidase assembly protein [K02259; EC 1.17.99.9]
  dnaA (xcc-b100_0001): chromosomal replication initiator protein [K02313]
  xcc-b100_2974: Putative membrane protein [K14205; EC 2.3.2.3]
  vanX (xcc-b100_3985): vanX [K08641; EC 3.4.13.22]
  xcc-b100_3207: Putative D-alanyl-D-alanine carboxypeptidase [K07260; EC 3.4.17.14]
  xcc-b100_0683: two-component system sensor histidine kinase [K08082; EC 2.7.13.3]
  xcc-b100_1666: Sensor protein [K08082; EC 2.7.13.3]
  xcc-b100_0684: two-component system response regulator [K08083]
  xcc-b100_4159: Na+ extrusion ABC transporter ATP-binding protein [K09697; EC 7.2.2.4]
  xcc-b100_4158: Na+ extrusion ABC transporter permease [K09696]
  xcc-b100_2386: transcriptional regulator, LuxR family [K07689]
  xcc-b100_1342: transcriptional regulator, LuxR family [K07782]
  csrA (xcc-b100_2534): carbon storage regulator family member protein [K03563]
  ampC1 (xcc-b100_1281): exported beta-lactamase [K01467; EC 3.5.2.6]
  xcc-b100_4098: putative two-component system sensor kinase, ATP-binding region [K07778; EC 2.7.13.3]
  xcc-b100_4097: Two-component system response regulator, LuxR family [K07693]
  xcc-b100_2919: Putative secreted protein [K27078]
  xcc-b100_2916: Putative secreted protein [K27078]
  xcc-b100_2917: Pili assembly chaperone, probable [K07346]
  xcc-b100_2921: pili assembly chaperone [K07346]
  xcc-b100_2918: PapC family outer membrane usher protein [K07347]
  xcc-b100_2914: [Protein-PII] uridylyltransferase [K00990; EC 2.7.7.59]
  glnB1 (xcc-b100_0206): nitrogen regulatory protein P-II [K04751]
  glnB2 (xcc-b100_4059): Nitrogen regulatory protein P-II [K04751]
  ntrB (xcc-b100_0208): Two-component system nitrogensensor protein [K07708; EC 2.7.13.3]
  ntrC (xcc-b100_0209): Two-component system nitrogen regulatory protein [K07712]
  glnA2 (xcc-b100_1824): glutamate-ammonia ligase [K01915; EC 6.3.1.2]
  glnA3 (xcc-b100_1826): glutamate-ammonia ligase [K01915; EC 6.3.1.2]
  glnA1 (xcc-b100_0205): glutamate-ammonia ligase [K01915; EC 6.3.1.2]
  fadA1 (xcc-b100_0215): acetyl-CoA C-acyltransferase [K00626; EC 2.3.1.9]
  fadA3 (xcc-b100_3005): acetyl-CoA C-acetyltransferase [K00626; EC 2.3.1.9]
  dctA1 (xcc-b100_0852): C4-dicarboxylate symporter [K11103]
  pilS (xcc-b100_1095): two-component system sensory histidine kinase [K02668; EC 2.7.13.3]
  xcc-b100_1094: two-component system response regulator [K02667]
  rpoN2 (xcc-b100_2232): RNA polymerase sigma-54 factor [K03092]
  rpoN1 (xcc-b100_1358): RNA polymerase sigma-54 factor [K03092]
  pilA (xcc-b100_1089): fimbrial protein precursor [K02650]
  xcc-b100_3934: PilA-related fimbrial protein [K02650]
  xcc-b100_3155: unnamed protein product [K00575; EC 2.1.1.80]
  xcc-b100_1457: unnamed protein product [K00575; EC 2.1.1.80]
  xcc-b100_2156: unnamed protein product [K00575; EC 2.1.1.80]
  xcc-b100_3872: unnamed protein product [K13924; EC 2.1.1.80, 3.1.1.61]
  tsr5 (xcc-b100_2359): membrane-anchored chemotaxis sensory transducer [K03406]
  xcc-b100_0674: unnamed protein product [K03406]
  tsr1 (xcc-b100_0301): membrane-anchored chemotaxis sensory transducer [K03406]
  tsr2 (xcc-b100_0347): membrane-anchored chemotaxis sensory transducer [K03406]
  xcc-b100_2351: unnamed protein product [K03406]
  xcc-b100_2165: unnamed protein product [K03406]
  xcc-b100_2164: unnamed protein product [K03406]
  xcc-b100_0876: unnamed protein product [K03406]
  xcc-b100_2161: unnamed protein product [K03406]
  xcc-b100_2169: putative pseudogene C-terminal fragment [K03406]
  xcc-b100_1460: Methyl-accepting chemotaxis protein, probable [K03406]
  xcc-b100_1857: Methyl-accepting chemotaxis protein, probable [K03406]
  xcc-b100_2000: Methyl-accepting chemotaxis protein, probable [K03406]
  tsr3 (xcc-b100_2157): membrane-anchored chemotaxis sensory transducer [K03406]
  xcc-b100_2162: unnamed protein product [K03406]
  xcc-b100_2168: unnamed protein product [K03406]
  xcc-b100_1108: unnamed protein product [K03406]
  xcc-b100_2261: Methyl-accepting chemotaxis protein, probable [K03406]
  xcc-b100_2532: Putative methyl-accepting chemotaxis protein [K03406]
  xcc-b100_2163: unnamed protein product [K03406]
  xcc-b100_2172: unnamed protein product [K03406]
  tsr6 (xcc-b100_2372): membrane-anchored chemotaxis sensory transducer [K03406]
  tsr4 (xcc-b100_2166): membrane-anchored chemotaxis sensory transducer [K03406]
  xcc-b100_1459: unnamed protein product [K03408]
  xcc-b100_2159: unnamed protein product [K03408]
  xcc-b100_2176: unnamed protein product [K03408]
  xcc-b100_1858: unnamed protein product [K03408]
  cheA3 (xcc-b100_2198): chemotaxis protein [K03407; EC 2.7.13.3]
  cheA1 (xcc-b100_1461): chemotaxis protein [K03407; EC 2.7.13.3]
  cheA2 (xcc-b100_2173): chemotaxis protein [K03407; EC 2.7.13.3]
  cheY2 (xcc-b100_2200): chemotaxis response regulator [K03413]
  cheY1 (xcc-b100_2174): chemotaxis response regulator [K03413]
  xcc-b100_2360: putative single-domain response regulator [K03413]
  xcc-b100_1338: conserved hypothetical protein [K03412; EC 3.1.1.61, 3.5.1.44]
  cheB2 (xcc-b100_1456): chemotaxis-specific protein-glutamate methylesterase [K03412; EC 3.1.1.61, 3.5.1.44]
  xcc-b100_3156: hypothetical protein predicted by Glimmer/Critica [K03412; EC 3.1.1.61, 3.5.1.44]
  cheB3 (xcc-b100_2154): chemotaxis-specific protein-glutamate methylesterase [K03412; EC 3.1.1.61, 3.5.1.44]
  cheB4 (xcc-b100_2321): chemotaxis-specific protein-glutamate methylesterase [K03412; EC 3.1.1.61, 3.5.1.44]
  xcc-b100_2251: unnamed protein product [K03415]
  xcc-b100_1232: Methyl-accepting chemotaxis protein [K02660]
  xcc-b100_1231: Chemotaxis signal transduction protein [K02659]
  pilL (xcc-b100_1233): conserved hypothetical protein [K06596]
  xcc-b100_1229: Type IV pilus response regulator PilG [K02657]
  xcc-b100_1230: Type IV pilus response regulator PilH [K02658]
  xcc-b100_3295: Putative two-component system response regulator, PilH family [K02658]
  cheB1 (xcc-b100_1234): chemotaxis-specific protein-glutamate methylesterase [K06597]
  xcc-b100_1235: Chemotaxis-related protein [K06598]
  fleQ (xcc-b100_2230): transcriptional regulator [K10941]
  rpfC (xcc-b100_2144): Sensory/regulatory protein RpfC [K10715; EC 2.7.13.3]
  rpfG (xcc-b100_2142): Two-component system response regulator RpfG [K13815]
  clp (xcc-b100_0502): CAP-like regulator [K10914]
  rpfF (xcc-b100_2145): Enoyl-CoA hydratase/isomerase family protein RpfF [K13816]
  regS (xcc-b100_2484): two-component system sensor histidine kinase [K15011; EC 2.7.13.3]
  regR (xcc-b100_2485): two-component system regulatory protein [K15012]
  xcc-b100_1848: Ubiquinol-cytochrome c reductase, iron-sulfur subunit [K00411; EC 7.1.1.8]
  xcc-b100_1849: Ubiquinol-cytochrome c reductase, cytochrome b subunit [K00412]
  xcc-b100_1850: Ubiquinol-cytochrome c reductase, cytochrome c1 subunit [K00413]
  xcc-b100_2592: Putative cytochrome C [K08738]
  xcc-b100_3877: Cyanide-insensitive ubiquinol oxidase, subunit I [K00425; EC 7.1.1.7]
  xcc-b100_1347: Quinol oxidase, subunit I [K00425; EC 7.1.1.7]
  cydA1 (xcc-b100_1498): cytochrome d ubiquinol oxidase subunit 1 [K00425; EC 7.1.1.7]
  cydA2 (xcc-b100_1948): cytochrome D ubiquinol oxidase subunit 2 [K00425; EC 7.1.1.7]
  xcc-b100_3878: Cyanide-insensitive ubiquinol oxidase, subunit II [K00426; EC 7.1.1.7]
  xcc-b100_1348: Quinol oxidase, subunit II [K00426; EC 7.1.1.7]
  cydB1 (xcc-b100_1499): cytochrome D ubiquinol oxidase subunit 2 [K00426; EC 7.1.1.7]
  cydB2 (xcc-b100_1947): cytochrome D ubiquinol oxidase subunit 2 [K00426; EC 7.1.1.7]
  xcc-b100_1946: cytochrome d related YbgT-like protein [K00424; EC 7.1.1.7]
  raxC (xcc-b100_0860): type I secretion system outer membrane protein [K12340]
  gumB (xcc-b100_1712): outer membrane xanthan exporter [K01991]
  ptpA (xcc-b100_2063): ptpA [K25307; EC 3.1.3.48]
  pme1 (xcc-b100_0130): exported pectinesterase [K01051; EC 3.1.1.11]
  pme2 (xcc-b100_1913): exported pectinesterase [K01051; EC 3.1.1.11]
  egl1 (xcc-b100_0029): exported cellulase [K01179; EC 3.2.1.4]
  egl2 (xcc-b100_0030): exported cellulase [K01179; EC 3.2.1.4]
  egl3 (xcc-b100_0031): exported cellulase [K01179; EC 3.2.1.4]
  engXCA (xcc-b100_0675): exported cellulase [K01179; EC 3.2.1.4]
  xcc-b100_1785: exported putative cellulose 1,4-beta-cellobiosidase [K01179; EC 3.2.1.4]
  cel1 (xcc-b100_0661): exported cellulose 1,4-beta-cellobiosidase [K19668; EC 3.2.1.91]
  cel2 (xcc-b100_1018): cellulose 1,4-beta-cellobiosidase [K19668; EC 3.2.1.91]
  xcc-b100_0572: ECF-type sigma factor [K23514]
  fecR (xcc-b100_0573): iron sensor [K07165]
  xcc-b100_2253: Negative regulator of flagellin synthesis,probable [K02398]
